Propanoate metabolism in an organism or community that the file does not name
Subsystem of GFM_TBepimetabat3256_SEED_model (celawson87/reverseEcology), a genome-scale metabolic model of an organism or community that the file does not name. It holds 3 reactions and 2 genes.
The model file names no subsystems; reactions are grouped by the subsystem or pathway that their identifiers have in BiGG, VMH, KEGG or MetaCyc, so a group may be only a fragment of its pathway.

1. Propinol adenylate:CoA ligase (AMP-forming), EC 6.2.1.17
   CoA + Propionyladenylate -> Propionyl-CoA + AMP  (cytosol_0)
   Genes: kb|g.236059.CDS.1083 or kb|g.236059.CDS.1660

2. Propanoate:CoA ligase (ADP-forming), EC 6.2.1.13
   ATP + Propionate + CoA <-> Propionyl-CoA + Phosphate + ADP  (cytosol_0)
   Genes: unknown gene and (kb|g.236059.CDS.1083 or kb|g.236059.CDS.1660)

3. Propanoate:CoA ligase (AMP-forming), EC 6.2.1.17
   PPi + Propionyladenylate -> H+ + ATP + Propionate  (cytosol_0)
   Genes: kb|g.236059.CDS.1083 or kb|g.236059.CDS.1660

Genes: kb|g.236059.CDS.1083, kb|g.236059.CDS.1660